One subsystem of Path2Models BMID000000140379, a genome-scale metabolic model of Bacillus subtilis (strain BSn5): 6 reactions and 3 genes.
The model assigns no subsystems; reactions are grouped by the KEGG pathway of their KEGG reaction, so a group may be only a fragment of its pathway. Arrows are two-way because the pipeline did not curate directions.

1. trans-3-Chloro-2-propene-1-ol:NAD+ oxidoreductase, EC 1.1.1.1
   H(+) + NADH(2-) + trans-3-Chloroallyl aldehyde <-> 3-chloroprop-2-en-1-ol + NAD(+)  (intracellular)
   Genes: BSn5_04190

2. cis-3-chloro-2-propene-1-ol:NAD+ oxidoreductase, EC 1.1.1.1
   H(+) + NADH(2-) + cis-3-Chloroallyl aldehyde <-> cis-3-chloroprop-2-en-1-ol + NAD(+)  (intracellular)
   Genes: BSn5_04190

3. Chloroacetaldehyde:NAD+ oxidoreductase, EC 1.2.1.-, 1.2.1.3
   2 H(+) + NADH(2-) + chloroacetate <-> chloroacetaldehyde + H2O + NAD(+)  (intracellular)
   Genes: BSn5_09980

4. R05237, EC 1.2.1.3
   H2O + trans-3-Chloroallyl aldehyde <-> 2 H(+) + 3-chloroacrylate  (intracellular)
   Genes: BSn5_09980

5. R05238, EC 1.2.1.3
   H2O + cis-3-Chloroallyl aldehyde <-> 2 H(+) + cis-3-Chloroacrylic acid  (intracellular)
   Genes: BSn5_09980

6. Chloroacetic acid halidohydrolase, EC 3.8.1.10, 3.8.1.2, 3.8.1.3, 3.8.1.9
   H(+) + glycolate + Cl(-) <-> chloroacetate + H2O  (intracellular)
   Genes: BSn5_15575

Subsystem: Chloroalkane and chloroalkene degradation